One subsystem of AGORA2 Acinetobacter baumannii AB900, a genome-scale metabolic model of Acinetobacter baumannii AB900, version 2.01: 8 reactions and 10 genes.

1. Adenosine phosphosulfate reductase (Menaquinol), EC 1.8.4.8
   Menaquinol 8 + Phosphoadenosine phosphosulfate -> 2 proton + Menaquinone 8 + adenosine 3,5-bismonophosphate(4-) + Sulfite  (cytosol)
   Genes: 557601.3.1655_12.peg

2. AMP,sulfite:(FAD) oxidoreductase, EC 1.8.99.2
   AMP + Flavin adenine dinucleotide oxidized + 2 proton + Sulfite <-> 5-adenylyl sulfate(2-) + Flavin adenine dinucleotide reduced  (cytosol)
   Genes: ABBFB_RS05735 and ABBFB_RS05730

3. sulfite reductase (NADPH2), EC 1.8.1.2
   5 proton + 3 Nicotinamide adenine dinucleotide phosphate - reduced + Sulfite -> 3 Water + Hydrogen sulfide + 3 Nicotinamide adenine dinucleotide phosphate  (cytosol)
   Genes: 557601.3.1058_14.peg

4. Sulfate adenyltransferase, EC 2.7.7.4
   ATP + GTP + Water + sulfate -> 5-adenylyl sulfate(2-) + GDP + hydrogenphosphate + Diphosphate  (cytosol)
   Genes: ABBFB_RS11515 and ABBFB_RS11520

5. Taurine dioxygenase, EC 1.14.11.17
   2-Oxoglutarate + O2 + Taurine -> Aminoacetaldehyde + Carbon dioxide + proton + Sulfite + Succinate  (cytosol)
   Genes: ABBFB_RS14310

6. FMN-dependent monooxygenase taurine
   Reduced FMN + O2 + Taurine -> Aminoacetaldehyde + FMN + Water + proton + Sulfite  (cytosol)
   Genes: ABBFB_RS15425

7. AMP,sulfite:thioredoxin-disulfide oxidoreductase(adenosine-5-phosphosulfate-forming), EC 1.8.4.10
   Water + Phosphoadenosine phosphosulfate + Reduced thioredoxin -> AMP + 2 proton + hydrogenphosphate + Sulfite + Oxidized thioredoxin  (cytosol)
   Genes: ABBFB_RS08465 and ABBFB_RS08465

8. Thioredoxin reductase (EC 1.8.1.9)
   proton + Nicotinamide adenine dinucleotide phosphate - reduced + Oxidized thioredoxin <-> Nicotinamide adenine dinucleotide phosphate + Reduced thioredoxin  (cytosol)
   Genes: ABBFB_RS12620

Subsystem: Sulfur metabolism